Citrate cycle (TCA cycle) in an organism or community that the file does not name
Subsystem of Dafr_core_0626_SEED_model (TANG-Wentao/SRP_MetabolicModel), a genome-scale metabolic model of an organism or community that the file does not name. It holds 10 reactions and 10 genes.
The model file names no subsystems; reactions are grouped by the subsystem or pathway that their identifiers have in BiGG, VMH, KEGG or MetaCyc, so a group may be only a fragment of its pathway.

- L-Malate + NAD -> NADH + H+ + Oxaloacetate in the cytosol_0. (S)-malate:NAD+ oxidoreductase (EC 1.1.1.299, 1.1.1.37), encoded by DESAF_RS08430.
- Acetyl-CoA + H2O + Oxaloacetate -> H+ + Citrate + CoA in the cytosol_0. acetyl CoA oxaloacetate C acetyltransferase thioester hydrolysing (EC 2.3.3.3, 4.1.3.7), encoded by DESAF_RS04170.
- Citrate -> H2O + cis-Aconitate in the cytosol_0. citrate hydro lyase cis aconitate forming (EC 4.2.1.3, 4.2.1.4), encoded by DESAF_RS01720 and unknown gene.
- Pyruvate + H2CO3 + ATP -> Oxaloacetate + ADP + H+ + Phosphate in the cytosol_0. Pyruvate:carbon-dioxide ligase (ADP-forming) (EC 6.4.1.1), encoded by DESAF_RS15685.
- Succinate + ATP + CoA -> Phosphate + ADP + Succinyl-CoA in the cytosol_0. Succinate:CoA ligase (ADP-forming) (EC 6.2.1.5), encoded by DESAF_RS16905.
- Succinyl-CoA + 2 Reducedferredoxin + CO2 + 2 H+ -> CoA + 2-Oxoglutarate + 2 Oxidizedferredoxin in the cytosol_0. 2-oxoglutarate:ferredoxin oxidoreductase (decarboxylating) (EC 1.2.7.3), encoded by DESAF_RS07690 or DESAF_RS07695.
- L-Malate -> Fumarate + H2O in the cytosol_0. S malate hydro lyase fumarate forming (EC 4.2.1.2), encoded by DESAF_RS08425 or DESAF_RS08420.
- Isocitrate + NADP -> H+ + NADPH + Oxalosuccinate in the cytosol_0. Isocitrate:NADP+ oxidoreductase (decarboxylating) (EC 1.1.1.42), encoded by DESAF_RS12580.
- H+ + Oxalosuccinate -> CO2 + 2-Oxoglutarate in the cytosol_0. oxalosuccinate carboxy lyase 2 oxoglutarate forming (EC 1.1.1.42, 4.1.1.-), encoded by DESAF_RS12580.
- Isocitrate -> H2O + cis-Aconitate in the cytosol_0. isocitrate hydro lyase cis aconitate forming (EC 4.2.1.3), encoded by unknown gene and DESAF_RS01720.

Genes: DESAF_RS12580, DESAF_RS08430, DESAF_RS15685, DESAF_RS04170, DESAF_RS16905, DESAF_RS08425, DESAF_RS08420, DESAF_RS01720, DESAF_RS07690, DESAF_RS07695